Cardiolipin Biosynthesis CL(a-13:0/18:2(9Z,11Z)/i-17:0/i-12:0) (SMP0043525, PW044429)

Organism: Homo sapiens
Category: Disease

Description
Cardiolipin (CL) is an important component of the inner mitochondrial membrane where it constitutes about 20% of the total lipid composition. It is essential for the optimal function of numerous enzymes that are involved in mitochondrial energy metabolism. (Wikipedia) Cardiolipin biosynthesis occurs mainly in the mitochondria, but there also exists an alternative synthesis route for CDP-diacylglycerol that takes place in the endoplasmic reticulum. This second route may supplement this pathway. All membrane-localized enzymes are coloured dark green in the image. First, dihydroxyacetone phosphate (or glycerone phosphate) from glycolysis is used by the cytosolic enzyme glycerol-3-phosphate dehydrogenase [NAD(+)] to synthesize sn-glycerol 3-phosphate. Second, the mitochondrial outer membrane enzyme glycerol-3-phosphate acyltransferase esterifies an acyl-group to the sn-1 position of sn-glycerol 3-phosphate to form 1-acyl-sn-glycerol 3-phosphate (lysophosphatidic acid or LPA). Third, the enzyme 1-acyl-sn-glycerol-3-phosphate acyltransferase converts LPA into phosphatidic acid (PA or 1,2-diacyl-sn-glycerol 3-phosphate) by esterifying an acyl-group to the sn-2 position of the glycerol backbone. PA is then transferred to the inner mitochondrial membrane to continue cardiolipin synthesis. Fourth, magnesium-dependent phosphatidate cytidylyltransferase catalyzes the conversion of PA into CDP-diacylglycerol. Fifth, CDP-diacylglycerol--glycerol-3-phosphate 3-phosphatidyltransferase synthesizes phosphatidylglycerophosphate (PGP). Sixth, phosphatidylglycerophosphatase and protein-tyrosine phosphatase dephosphorylates PGP to form phosphatidylglycerol (PG). Last, cardiolipin synthase catalyzes the synthesis of cardiolipin by transferring a phosphatidyl group from a second CDP-diacylglycerol to PG. It requires a divalent metal cation cofactor. Newly synthesized cardiolipins undergo remodeling, a process carried out by the enzyme tafazzin. A mutated tafazzin gene disrupts this post-synthetic remodeling and causes Barth syndrome (BTHS), an X-linked human disease (PMID: 16973164). BTHS patients seem to lack acyl specificity and consequently, many potential cardiolipin species can exist (PMID: 16226238).

Steps
1. NADH + Dihydroxyacetone phosphate + Hydrogen Ion => NAD + Glycerol 3-phosphate; catalyst: Glycerol-3-phosphate dehydrogenase [NAD(+)], cytoplasmic (GPD1)
2. Anteisotridecanoyl-CoA + Glycerol 3-phosphate => Coenzyme A + LPA(a-13:0/0:0); catalyst: Glycerol-3-phosphate acyltransferase 1, mitochondrial (GPAM)
3. LPA(a-13:0/0:0) + (9Z,11Z)-Octadecadienoyl-CoA => Coenzyme A + PA(a-13:0/18:2(9Z,11Z)); catalyst: 1-acyl-sn-glycerol-3-phosphate acyltransferase epsilon (AGPAT5)
4. Cytidine triphosphate + PA(a-13:0/18:2(9Z,11Z)) => CDP-DG(a-13:0/18:2(9Z,11Z)) + Pyrophosphate; catalyst: Phosphatidate cytidylyltransferase 2 (CDS2); EC 2.7.7.41
5. CDP-DG(a-13:0/18:2(9Z,11Z)) + Glycerol 3-phosphate => Cytidine monophosphate + PGP(a-13:0/18:2(9Z,11Z)); catalyst: CDP-diacylglycerol--glycerol-3-phosphate 3-phosphatidyltransferase, mitochondrial (PGS1); EC 2.7.8.5
6. Water + PGP(a-13:0/18:2(9Z,11Z)) => PG(a-13:0/18:2(9Z,11Z)) + Phosphate; catalyst: Phosphatidylglycerophosphatase and protein-tyrosine phosphatase 1 (PTPMT1)
7. PG(a-13:0/18:2(9Z,11Z)) + CDP-DG(i-17:0/i-12:0) => Cytidine monophosphate + CL(a-13:0/18:2(9Z,11Z)/i-17:0/i-12:0); catalyst: Cardiolipin synthase (CRLS1)

Linked pathways
Glycolysis via Dihydroxyacetone phosphate

Proteins
Phosphatidate cytidylyltransferase 2 (CDS2, O95674); Cardiolipin synthase (CRLS1, Q9UJA2); CDP-diacylglycerol--glycerol-3-phosphate 3-phosphatidyltransferase, mitochondrial (PGS1, Q32NB8); Glycerol-3-phosphate acyltransferase 1, mitochondrial (GPAM, Q9HCL2); Glycerol-3-phosphate dehydrogenase [NAD(+)], cytoplasmic (GPD1, P21695); Phosphatidylglycerophosphatase and protein-tyrosine phosphatase 1 (PTPMT1, Q8WUK0); 1-acyl-sn-glycerol-3-phosphate acyltransferase epsilon (AGPAT5, Q9NUQ2)

Metabolites
(9Z,11Z)-Octadecadienoyl-CoA; Anteisotridecanoyl-CoA; CDP-DG(a-13:0/18:2(9Z,11Z)); CDP-DG(i-17:0/i-12:0); CL(a-13:0/18:2(9Z,11Z)/i-17:0/i-12:0); Coenzyme A; Cytidine monophosphate; Cytidine triphosphate; Dihydroxyacetone phosphate; Glycerol 3-phosphate; Hydrogen Ion; LPA(a-13:0/0:0); NAD; NADH; PA(a-13:0/18:2(9Z,11Z)); PG(a-13:0/18:2(9Z,11Z)); PGP(a-13:0/18:2(9Z,11Z)); Phosphate; Pyrophosphate; Water

References
PMID 16678169, PMID 21173190, PMID 22409430, PMID 18238778, PMID 16460752, PMID 24549054, PMID 7772607, PMID 14702039, PMID 17974005